One subsystem of Sulfadiazine-degrading microbial community (Dengtongchu/Community_gsmm), a genome-scale metabolic model of an organism or community that the file does not name: 21 reactions and 13 genes.
The model file names no subsystems; reactions are grouped by the subsystem or pathway that their identifiers have in BiGG, VMH, KEGG or MetaCyc, so a group may be only a fragment of its pathway.

- 7,8-Dihydrofolate + H+ + Nicotinamide adenine dinucleotide phosphate - reduced <-> Nicotinamide adenine dinucleotide phosphate + 5,6,7,8-Tetrahydrofolate in the cytosol. Dihydrofolate reductase (EC 1.5.1.3), encoded by G_XPP26897_1.
- ATP + Formate + 5,6,7,8-Tetrahydrofolate -> 10-Formyltetrahydrofolate + ADP + Phosphate in the cytosol. Formate-tetrahydrofolate ligase (EC 6.3.4.3), no gene assigned.
- H2O + 5,10-Methenyltetrahydrofolate <-> 10-Formyltetrahydrofolate + H+ in the cytosol. Methenyltetrahydrofolate cyclohydrolase (EC 1.5.1.15, 3.5.4.9), encoded by G_XPP27713_1.
- 7,8-Dihydrofolate + H+ + Nicotinamide adenine dinucleotide - reduced -> Nicotinamide adenine dinucleotide + 5,6,7,8-Tetrahydrofolate in the cytosol. Dihydrofolate reductase (NAD+) (EC 1.5.1.3), no gene assigned.
- 5,10-Methylenetetrahydrofolate + Nicotinamide adenine dinucleotide phosphate <-> 5,10-Methenyltetrahydrofolate + Nicotinamide adenine dinucleotide phosphate - reduced in the cytosol. Methylenetetrahydrofolate dehydrogenase (NADP) (EC 1.5.1.5), encoded by G_XPP27713_1.
- H2O + 5,10-Methenyltetrahydrofolate -> 5-Formyltetrahydrofolate + H+ in the cytosol. Tetrahydrofolate aminomethyltransferase (EC 2.1.2.10), no gene assigned.
- 5-Formyltetrahydrofolate + H+ -> H2O + 5,10-Methenyltetrahydrofolate in the cytosol. Aminomethyltransferase (EC 2.1.2.10), encoded by G_XPP26117_1.
- 5-Formyltetrahydrofolate + ATP -> ADP + 5,10-Methenyltetrahydrofolate + Phosphate in the cytosol. 5 formethyltetrahydrofolate cyclo ligase (EC 6.3.3.2), encoded by G_XPP27507_1.
- 2 H+ + 5,10-Methylenetetrahydrofolate + Nicotinamide adenine dinucleotide - reduced -> 5-Methyltetrahydrofolate + Nicotinamide adenine dinucleotide in the cytosol. 5,10-methylenetetrahydrofolate reductase (NADH) (EC 1.5.1.20), encoded by G_XPP26298_1.
- Folate + 2 H+ + 2 Nicotinamide adenine dinucleotide - reduced -> 2 Nicotinamide adenine dinucleotide + 5,6,7,8-Tetrahydrofolate in the cytosol. 5,6,7,8-Tetrahydrofolate:NAD+ oxidoreductase (EC 1.5.1.3), no gene assigned.
- Folate + Nicotinamide adenine dinucleotide phosphate - reduced + H+ -> 7,8-Dihydrofolate + Nicotinamide adenine dinucleotide phosphate in the cytosol. Folate reductase (EC 1.5.1.3), encoded by G_XPB96406_1.
- 7,8-Dihydrofolate + H+ + Nicotinamide adenine dinucleotide phosphate - reduced <-> Nicotinamide adenine dinucleotide phosphate + 5,6,7,8-Tetrahydrofolate in the cytosol. Dihydrofolate reductase (EC 1.5.1.3), encoded by G_XPB94749_1 or G_XPB96406_1.
- ATP + Formate + 5,6,7,8-Tetrahydrofolate -> 10-Formyltetrahydrofolate + ADP + Phosphate in the cytosol. Formate-tetrahydrofolate ligase (EC 6.3.4.3), encoded by G_XPB95110_1.
- H2O + 5,10-Methenyltetrahydrofolate <-> 10-Formyltetrahydrofolate + H+ in the cytosol. Methenyltetrahydrofolate cyclohydrolase (EC 1.5.1.15, 3.5.4.9), encoded by G_XPB95110_1 or G_XPB95433_1.
- 7,8-Dihydrofolate + H+ + Nicotinamide adenine dinucleotide - reduced -> Nicotinamide adenine dinucleotide + 5,6,7,8-Tetrahydrofolate in the cytosol. Dihydrofolate reductase (NAD+) (EC 1.5.1.3), no gene assigned.
- 5,10-Methylenetetrahydrofolate + Nicotinamide adenine dinucleotide phosphate <-> 5,10-Methenyltetrahydrofolate + Nicotinamide adenine dinucleotide phosphate - reduced in the cytosol. Methylenetetrahydrofolate dehydrogenase (NADP) (EC 1.5.1.5), encoded by G_XPB95433_1.
- H2O + 5,10-Methenyltetrahydrofolate -> 5-Formyltetrahydrofolate + H+ in the cytosol. Tetrahydrofolate aminomethyltransferase (EC 2.1.2.10), encoded by G_XPB96470_1.
- 5-Formyltetrahydrofolate + ATP -> ADP + 5,10-Methenyltetrahydrofolate + Phosphate in the cytosol. 5 formethyltetrahydrofolate cyclo ligase (EC 6.3.3.2), encoded by G_XPB93833_1.
- 5,10-Methylenetetrahydrofolate + Nicotinamide adenine dinucleotide -> 5,10-Methenyltetrahydrofolate + Nicotinamide adenine dinucleotide - reduced in the cytosol. Methylenetetrahydrofolate dehydrogenase  NAD (EC 1.5.1.15), encoded by G_XPB95856_1.
- 2 H+ + 5,10-Methylenetetrahydrofolate + Nicotinamide adenine dinucleotide - reduced -> 5-Methyltetrahydrofolate + Nicotinamide adenine dinucleotide in the cytosol. 5,10-methylenetetrahydrofolate reductase (NADH) (EC 1.5.1.20), encoded by G_XPB92934_1.
- Folate + 2 H+ + 2 Nicotinamide adenine dinucleotide - reduced -> 2 Nicotinamide adenine dinucleotide + 5,6,7,8-Tetrahydrofolate in the cytosol. 5,6,7,8-Tetrahydrofolate:NAD+ oxidoreductase (EC 1.5.1.3), no gene assigned.

Subsystem: One carbon pool by folate